Biosynthesis of secondary metabolites - Arachis ipaensis (part 1 of 6)
KEGG pathway aip01110
Organism: Arachis ipaensis (Eukaryotes > Plants > Eudicots > Pea family)
Derived from the reference map by orthology, which does not show that the pathway is active here.
Class: Pathway map

Phytosterol biosynthesis, squalene 2,3-epoxide => campesterol/sitosterol (module M00917, complete in this genome):
Step 1: (S)-2,3-Epoxysqualene <=> Cycloartenol (R03200, EC 5.4.99.8). Catalysed by cycloartenol synthase: 107622483, 107641333, 107644501.
Step 2: Cycloartenol <=> 24-Methylidenecycloartanol. Cycloartenol + S-Adenosyl-L-methionine <=> 24-Methylidenecycloartanol + S-Adenosyl-L-homocysteine (R07481, EC 2.1.1.41). Catalysed by sterol 24-C-methyltransferase: 107622756, 107630475.
Step 3: 24-Methylidenecycloartanol <=> 3beta-Hydroxy-4beta,14alpha-dimethyl-9beta,19-cyclo-5alpha-ergost-24(24(1))-en-4alpha-carboxylate. 24-Methylidenecycloartanol + 6 Ferrocytochrome b5 + 3 Oxygen + 6 H+ <=> 3beta-Hydroxy-4beta,14alpha-dimethyl-9beta,19-cyclo-5alpha-ergost-24(24(1))-en-4alpha-carboxylate + 6 Ferricytochrome b5 + 4 H2O (R12377, EC 1.14.18.10). Catalysed by plant 4,4-dimethylsterol C-4alpha-methyl-monooxygenase: 107623619, 107630595.
Step 4: 3beta-Hydroxy-4beta,14alpha-dimethyl-9beta,19-cyclo-5alpha-ergost-24(24(1))-en-4alpha-carboxylate <=> Cycloeucalenone. 3beta-Hydroxy-4beta,14alpha-dimethyl-9beta,19-cyclo-5alpha-ergost-24(24(1))-en-4alpha-carboxylate + NAD+ <=> Cycloeucalenone + NADH + CO2 + H+ (R12371, EC 1.1.1.418). Catalysed by plant 3beta-hydroxysteroid-4alpha-carboxylate 3-dehydrogenase: 107620898, 107623291, 107628972.
Step 5: Cycloeucalenone <=> Cycloeucalenol. Reaction R12399. No gene is listed for this step.
Step 6: Cycloeucalenol <=> Obtusifoliol (R03775, EC 5.5.1.9). Catalysed by cycloeucalenol cycloisomerase: 107612057, 107623410.
Step 7: Obtusifoliol <=> 4alpha-Methyl-5alpha-ergosta-8,14,24(28)-trien-3beta-ol. Obtusifoliol + 3 [Reduced NADPH---hemoprotein reductase] + 3 Oxygen <=> 4alpha-Methyl-5alpha-ergosta-8,14,24(28)-trien-3beta-ol + Formate + 3 [Oxidized NADPH---hemoprotein reductase] + 4 H2O (R05731, EC 1.14.14.154). Catalysed by sterol 14alpha-demethylase: CYP51G1 (107624804).
Step 8: 4alpha-Methyl-5alpha-ergosta-8,14,24(28)-trien-3beta-ol <=> 4alpha-Methylfecosterol. 4alpha-Methyl-5alpha-ergosta-8,14,24(28)-trien-3beta-ol + NADPH + H+ <=> 4alpha-Methylfecosterol + NADP+ (R07483, EC 1.3.1.70). Catalysed by Delta14-sterol reductase: 107617826, 107626417, 107639617.
Step 9: 4alpha-Methylfecosterol <=> 24-Methylenelophenol (R07484, EC 5.3.3.5). Catalysed by cholestenol Delta-isomerase: HYD1 (107623149).
Step 10: 24-Methylenelophenol <=> 24-Ethylidenelophenol. S-Adenosyl-L-methionine + 24-Methylenelophenol <=> S-Adenosyl-L-homocysteine + 24-Ethylidenelophenol (R05776, EC 2.1.1.143). Catalysed by 24-methylenesterol C-methyltransferase: 107609799.
Step 11: 24-Ethylidenelophenol <=> 4alpha-Carboxy-stigmasta-7,24(24(1))-dien-3beta-ol. 24-Ethylidenelophenol + 6 Ferrocytochrome b5 + 3 Oxygen + 6 H+ <=> 4alpha-Carboxy-stigmasta-7,24(24(1))-dien-3beta-ol + 6 Ferricytochrome b5 + 4 H2O (R12379, EC 1.14.18.11). Catalysed by plant 4alpha-monomethylsterol monooxygenase: 107631446, 107643518.
Step 12: 4alpha-Carboxy-stigmasta-7,24(24(1))-dien-3beta-ol <=> Avenastenone. 4alpha-Carboxy-stigmasta-7,24(24(1))-dien-3beta-ol + NAD+ <=> Avenastenone + NADH + CO2 + H+ (R12376, EC 1.1.1.418). Catalysed by plant 3beta-hydroxysteroid-4alpha-carboxylate 3-dehydrogenase: 107620898, 107623291, 107628972.
Step 13: Avenastenone <=> Delta7-Avenasterol. Reaction R12401. No gene is listed for this step.
Step 14: Delta7-Avenasterol <=> 5-Dehydroavenasterol. Delta7-Avenasterol + 2 Ferrocytochrome b5 + Oxygen + 2 H+ <=> 5-Dehydroavenasterol + 2 Ferricytochrome b5 + 2 H2O (R07486, EC 1.14.19.20). Catalysed by Delta7-sterol 5-desaturase: 107623531, 107637475.
Step 15: 5-Dehydroavenasterol <=> Isofucosterol (R07487, EC 1.3.1.21). Catalysed by 7-dehydrocholesterol reductase: DWF5 (107638378).
Step 16: Isofucosterol <=> beta-Sitosterol. Isofucosterol + NADPH + H+ <=> beta-Sitosterol + NADP+ (R07488, EC 1.3.1.-). Catalysed by Delta24-sterol reductase: DWF1 (107628731).
Step 17: From the product of step 9: 24-Methylenelophenol <=> 3beta-Hydroxyergosta-7,24(24(1))-dien-4alpha-carboxylate. 24-Methylenelophenol + 6 Ferrocytochrome b5 + 3 Oxygen + 6 H+ <=> 3beta-Hydroxyergosta-7,24(24(1))-dien-4alpha-carboxylate + 6 Ferricytochrome b5 + 4 H2O (R12378, EC 1.14.18.11). Catalysed by plant 4alpha-monomethylsterol monooxygenase: 107631446, 107643518.
Step 18: 3beta-Hydroxyergosta-7,24(24(1))-dien-4alpha-carboxylate <=> Episterone. 3beta-Hydroxyergosta-7,24(24(1))-dien-4alpha-carboxylate + NAD+ <=> Episterone + NADH + CO2 + H+ (R12375, EC 1.1.1.418). Catalysed by plant 3beta-hydroxysteroid-4alpha-carboxylate 3-dehydrogenase: 107620898, 107623291, 107628972.
Step 19: Episterone <=> Episterol. Reaction R12400. No gene is listed for this step.
Step 20: Episterol <=> 5-Dehydroepisterol. Episterol + 2 Ferrocytochrome b5 + Oxygen + 2 H+ <=> 5-Dehydroepisterol + 2 Ferricytochrome b5 + 2 H2O (R07491, EC 1.14.19.20). Catalysed by Delta7-sterol 5-desaturase: 107623531, 107637475.
Step 21: 5-Dehydroepisterol <=> 24-Methylenecholesterol (R07492, EC 1.3.1.21). Catalysed by 7-dehydrocholesterol reductase: DWF5.
Step 22: 24-Methylenecholesterol <=> Campesterol. 24-Methylenecholesterol + NADPH + H+ <=> Campesterol + NADP+ (R07493, EC 1.3.1.-). Catalysed by Delta24-sterol reductase: DWF1.

Jasmonic acid biosynthesis (module M00113, complete in this genome):
Step 1: (9Z,12Z,15Z)-Octadecatrienoic acid <=> 13(S)-HPOT. (9Z,12Z,15Z)-Octadecatrienoic acid + Oxygen <=> 13(S)-HPOT (R07869, EC 1.13.11.12). Catalysed by lipoxygenase: 107605495, 107616733, 107617859, 107627453, 107628999, 107629000, 107631225, LOX6 (107632005), 107646151.
Step 2: 13(S)-HPOT <=> (9Z,15Z)-(13S)-12,13-Epoxyoctadeca-9,11,15-trienoic acid. 13(S)-HPOT <=> (9Z,15Z)-(13S)-12,13-Epoxyoctadeca-9,11,15-trienoic acid + H2O (R07863, EC 4.2.1.92). Catalysed by hydroperoxide dehydratase: 107605716, 107610169, 107620751, 107628946.
Step 3: (9Z,15Z)-(13S)-12,13-Epoxyoctadeca-9,11,15-trienoic acid <=> (9S,13S,15Z)-12-Oxophyto-10,15-dienoate (R03402, EC 5.3.99.6). Catalysed by allene oxide cyclase: 107614735, 107623642, 107635545, 107643776.
Step 4: (9S,13S,15Z)-12-Oxophyto-10,15-dienoate <=> (9S,13S,15Z)-12-Oxo-10,11-dihydrophyto-15-enoate. (9S,13S,15Z)-12-Oxo-10,11-dihydrophyto-15-enoate + NADP+ <=> (9S,13S,15Z)-12-Oxophyto-10,15-dienoate + NADPH + H+ (R03401, EC 1.3.1.42). Catalysed by 12-oxophytodienoic acid reductase: 107605447, 107609630, 107643224, 107643225, 107643226, OPR3 (107643619).
Step 5: (9S,13S,15Z)-12-Oxo-10,11-dihydrophyto-15-enoate <=> OPC8-CoA. ATP + (9S,13S,15Z)-12-Oxo-10,11-dihydrophyto-15-enoate + CoA <=> AMP + Diphosphate + OPC8-CoA (R07887, EC 6.2.1.-). Catalysed by OPC-8:0 CoA ligase 1: 107619050, 107621422.
Step 6: OPC8-CoA <=> trans-2-Enoyl-OPC8-CoA. OPC8-CoA + FAD <=> trans-2-Enoyl-OPC8-CoA + FADH2 (R07888, EC 1.3.3.6). Catalysed by acyl-CoA oxidase: ACX4 (107625761), 107629802, 107629823, ACX2 (107631105), 107642578.
Step 7: trans-2-Enoyl-OPC8-CoA <=> 3-Oxo-OPC8-CoA. 3-Hydroxy-OPC8-CoA <=> trans-2-Enoyl-OPC8-CoA + H2O (R07889, EC 4.2.1.17). Catalysed by enoyl-CoA hydratase/3-hydroxyacyl-CoA dehydrogenase: 107636178, MFP2 (107638698), AIM1 (107644391). Alternatively: 3-Hydroxy-OPC8-CoA + NAD+ <=> 3-Oxo-OPC8-CoA + NADH + H+ (R07890, EC 1.1.1.211, 1.1.1.35). Catalysed by enoyl-CoA hydratase/3-hydroxyacyl-CoA dehydrogenase: 107636178, MFP2, AIM1.
Step 8: 3-Oxo-OPC8-CoA <=> OPC6-CoA. OPC6-CoA + Acetyl-CoA <=> CoA + 3-Oxo-OPC8-CoA (R07891, EC 2.3.1.16). Catalysed by acetyl-CoA acyltransferase 1: 107625546, 107627493.
Step 9: OPC6-CoA <=> trans-2-Enoyl-OPC6-CoA. OPC6-CoA + FAD <=> trans-2-Enoyl-OPC6-CoA + FADH2 (R07892, EC 1.3.3.6). Catalysed by acyl-CoA oxidase: ACX4, 107629802, 107629823, ACX2, 107642578.
Step 10: trans-2-Enoyl-OPC6-CoA <=> 3-Oxo-OPC6-CoA. 3-Hydroxy-OPC6-CoA <=> trans-2-Enoyl-OPC6-CoA + H2O (R07893, EC 4.2.1.17). Catalysed by enoyl-CoA hydratase/3-hydroxyacyl-CoA dehydrogenase: 107636178, MFP2, AIM1. Alternatively: 3-Hydroxy-OPC6-CoA + NAD+ <=> 3-Oxo-OPC6-CoA + NADH + H+ (R07894, EC 1.1.1.211, 1.1.1.35). Catalysed by enoyl-CoA hydratase/3-hydroxyacyl-CoA dehydrogenase: 107636178, MFP2, AIM1.
Step 11: 3-Oxo-OPC6-CoA <=> OPC4-CoA. OPC4-CoA + Acetyl-CoA <=> CoA + 3-Oxo-OPC6-CoA (R07895, EC 2.3.1.16). Catalysed by acetyl-CoA acyltransferase 1: 107625546, 107627493.
Step 12: OPC4-CoA <=> trans-2-Enoyl-OPC4-CoA. OPC4-CoA + FAD <=> trans-2-Enoyl-OPC4-CoA + FADH2 (R07896, EC 1.3.3.6). Catalysed by acyl-CoA oxidase: ACX4, 107629802, 107629823, ACX2, 107642578.
Step 13: trans-2-Enoyl-OPC4-CoA <=> 3-Oxo-OPC4-CoA. 3-Hydroxy-OPC4-CoA <=> trans-2-Enoyl-OPC4-CoA + H2O (R07897, EC 4.2.1.17). Catalysed by enoyl-CoA hydratase/3-hydroxyacyl-CoA dehydrogenase: 107636178, MFP2, AIM1. Alternatively: 3-Hydroxy-OPC4-CoA + NAD+ <=> 3-Oxo-OPC4-CoA + NADH + H+ (R07898, EC 1.1.1.211, 1.1.1.35). Catalysed by enoyl-CoA hydratase/3-hydroxyacyl-CoA dehydrogenase: 107636178, MFP2, AIM1.
Step 14: 3-Oxo-OPC4-CoA <=> (+)-7-Isojasmonic acid CoA. (+)-7-Isojasmonic acid CoA + Acetyl-CoA <=> CoA + 3-Oxo-OPC4-CoA (R07899, EC 2.3.1.16). Catalysed by acetyl-CoA acyltransferase 1: 107625546, 107627493.
Step 15: (+)-7-Isojasmonic acid CoA => (+)-7-Isojasmonic acid. Reaction R07902. No gene is listed for this step.

Monolignol biosynthesis, phenylalanine/tyrosine => monolignol (module M00039, complete in this genome):
Step 1: L-Phenylalanine <=> trans-Cinnamate. L-Phenylalanine <=> trans-Cinnamate + Ammonia (R00697, EC 4.3.1.24). Catalysed by phenylalanine ammonia-lyase: 107608851, 107617800, 107626489, PAL1 (107648626).
Step 2: trans-Cinnamate <=> 4-Coumarate. trans-Cinnamate + [Reduced NADPH---hemoprotein reductase] + Oxygen <=> 4-Coumarate + [Oxidized NADPH---hemoprotein reductase] + H2O (R02253, EC 1.14.14.91). Catalysed by trans-cinnamate 4-monooxygenase: 107608857, 107616560, 107635198.
Step 3: New starting compound: L-Tyrosine <=> 4-Coumarate. Reaction R00737. No gene is listed for this step.
Step 4: 4-Coumarate <=> p-Coumaroyl-CoA. ATP + 4-Coumarate + CoA <=> AMP + Diphosphate + p-Coumaroyl-CoA (R01616, EC 6.2.1.12). Catalysed by 4-coumarate--CoA ligase: 107613973, ACOS5 (107616407), 107623143, 107629260, 107632209, 107632457, 107632460, 4CL1 (107638370), 107642241, 107642252, 107642381, 107643184.
Step 5: p-Coumaroyl-CoA <=> 4-Hydroxycinnamyl aldehyde. 4-Hydroxycinnamyl aldehyde + CoA + NADP+ <=> p-Coumaroyl-CoA + NADPH + H+ (R01615, EC 1.2.1.44). Catalysed by cinnamoyl-CoA reductase: 107617648, 107618046.
Step 6: 4-Hydroxycinnamyl aldehyde <=> 4-Coumaryl alcohol. 4-Hydroxycinnamyl aldehyde + NADPH + H+ <=> 4-Coumaryl alcohol + NADP+ (R07437, EC 1.1.1.195). Catalysed by cinnamyl-alcohol dehydrogenase: 107615365, 107618077, 107622841, 107622842, 107622843, 107630959, 107631050, 107645326; cinnamyl-alcohol dehydrogenase: 107631538, 107631539, 107636013, 107636019, 107638870.
Step 7: From the product of step 4: p-Coumaroyl-CoA <=> 4-Coumaroylshikimate. p-Coumaroyl-CoA + Shikimate <=> CoA + 4-Coumaroylshikimate (R02416, EC 2.3.1.133). Catalysed by shikimate O-hydroxycinnamoyltransferase: GLC (107604919), 107604982, 107604983, 107604985, SHT (107615711), HCT (107617937), 107624281, 107624423, 107625594, 107627465, 107627468, 107629379, 107644361.
Step 8: 4-Coumaroylshikimate <=> 5-O-Caffeoylshikimic acid. 4-Coumaroylshikimate + [Reduced NADPH---hemoprotein reductase] + Oxygen <=> 5-O-Caffeoylshikimic acid + [Oxidized NADPH---hemoprotein reductase] + H2O (R06582, EC 1.14.14.96). Catalysed by 5-O-(4-coumaroyl)-D-quinate 3'-monooxygenase: CYP98A3 (107604697).
Step 9: 5-O-Caffeoylshikimic acid <=> Caffeoyl-CoA. 5-O-Caffeoylshikimic acid + CoA <=> Caffeoyl-CoA + Shikimate (R07433, EC 2.3.1.133). Catalysed by shikimate O-hydroxycinnamoyltransferase: GLC, 107604982, 107604983, 107604985, SHT, HCT, 107624281, 107624423, 107625594, 107627465, 107627468, 107629379, 107644361.
Step 10: Caffeoyl-CoA <=> Feruloyl-CoA. S-Adenosyl-L-methionine + Caffeoyl-CoA <=> S-Adenosyl-L-homocysteine + Feruloyl-CoA (R01942, EC 2.1.1.104). Catalysed by caffeoyl-CoA O-methyltransferase: 107617022, 107623043, 107625467, 107626903, 107642145.
Step 11: Feruloyl-CoA <=> Coniferyl aldehyde. Coniferyl aldehyde + CoA + NADP+ <=> Feruloyl-CoA + NADPH + H+ (R02193, EC 1.2.1.44). Catalysed by cinnamoyl-CoA reductase: 107617648, 107618046.
Step 12: Coniferyl aldehyde <=> Coniferyl alcohol. Coniferyl alcohol + NADP+ <=> Coniferyl aldehyde + NADPH + H+ (R02593, EC 1.1.1.195). Catalysed by cinnamyl-alcohol dehydrogenase: 107615365, 107618077, 107622841, 107622842, 107622843, 107630959, 107631050, 107645326; cinnamyl-alcohol dehydrogenase: 107631538, 107631539, 107636013, 107636019, 107638870.
Step 13: From the product of step 11: Coniferyl aldehyde <=> 5-Hydroxyconiferaldehyde. Coniferyl aldehyde + NADPH + H+ + Oxygen <=> 5-Hydroxyconiferaldehyde + NADP+ + H2O (R06572, EC 1.14.13.-). Catalysed by ferulate-5-hydroxylase: 107625271, 107634074, 107642929.
Step 14: 5-Hydroxyconiferaldehyde <=> Sinapoyl aldehyde. 5-Hydroxyconiferaldehyde + S-Adenosyl-L-methionine <=> Sinapoyl aldehyde + S-Adenosyl-L-homocysteine (R06576, EC 2.1.1.68). Catalysed by caffeic acid 3-O-methyltransferase / acetylserotonin O-methyltransferase / flavone 3'-O-methyltransferase: OMT1 (107622793).
Step 15: Sinapoyl aldehyde <=> Sinapyl alcohol. Sinapyl alcohol + NADP+ <=> Sinapoyl aldehyde + NADPH + H+ (R03918, EC 1.1.1.195). Catalysed by cinnamyl-alcohol dehydrogenase: 107615365, 107618077, 107622841, 107622842, 107622843, 107630959, 107631050, 107645326; cinnamyl-alcohol dehydrogenase: 107631538, 107631539, 107636013, 107636019, 107638870.

Tocopherol/tocotorienol biosynthesis, homogentisate + phytyl/geranylgeranyl-PP => tocopherol/tocotorienol (module M00112, complete in this genome):
Step 1: Phytyl diphosphate + Homogentisate <=> 2-Methyl-6-phytylquinol. Phytyl diphosphate + Homogentisate <=> 2-Methyl-6-phytylquinol + Diphosphate + CO2 (R07500, EC 2.5.1.115). Catalysed by homogentisate phytyltransferase / homogentisate geranylgeranyltransferase: 107611433, 107611439, 107613081, 107613594, 107614303, 107614405, 107624847, HPT1 (107642500), 107646183, 107646191, 110266040.
Step 2: 2-Methyl-6-phytylquinol <=> 2,3-Dimethyl-5-phytylquinol. 2-Methyl-6-phytylquinol + S-Adenosyl-L-methionine <=> 2,3-Dimethyl-5-phytylquinol + S-Adenosyl-L-homocysteine (R07501, EC 2.1.1.295). Catalysed by MPBQ/MSBQ methyltransferase: APG1 (107624907).
Step 3: 2,3-Dimethyl-5-phytylquinol <=> gamma-Tocopherol (R07502, EC 5.5.1.24). Catalysed by tocopherol cyclase: 107623139.
Step 4: gamma-Tocopherol <=> alpha-Tocopherol. S-Adenosyl-L-methionine + gamma-Tocopherol <=> S-Adenosyl-L-homocysteine + alpha-Tocopherol (R07236, EC 2.1.1.95). Catalysed by tocopherol O-methyltransferase: 107643212, 107643213.
Step 5: From the product of step 1: 2-Methyl-6-phytylquinol <=> delta-Tocopherol (R07503, EC 5.5.1.24). Catalysed by tocopherol cyclase: 107623139.
Step 6: delta-Tocopherol <=> beta-Tocopherol. delta-Tocopherol + S-Adenosyl-L-methionine <=> beta-Tocopherol + S-Adenosyl-L-homocysteine (R07504, EC 2.1.1.95). Catalysed by tocopherol O-methyltransferase: 107643212, 107643213.
Step 7: From the substrate of step 1: Geranylgeranyl diphosphate + Homogentisate <=> 6-Geranylgeranyl-2-methylbenzene-1,4-diol. Geranylgeranyl diphosphate + Homogentisate <=> Diphosphate + 6-Geranylgeranyl-2-methylbenzene-1,4-diol + CO2 (R10708, EC 2.5.1.116). Catalysed by homogentisate phytyltransferase / homogentisate geranylgeranyltransferase: 107611433, 107611439, 107613081, 107613594, 107614303, 107614405, 107624847, HPT1, 107646183, 107646191, 110266040.
Step 8: 6-Geranylgeranyl-2-methylbenzene-1,4-diol <=> 6-Geranylgeranyl-2,3-dimethylbenzene-1,4-diol. S-Adenosyl-L-methionine + 6-Geranylgeranyl-2-methylbenzene-1,4-diol <=> S-Adenosyl-L-homocysteine + 6-Geranylgeranyl-2,3-dimethylbenzene-1,4-diol (R10710, EC 2.1.1.295). Catalysed by MPBQ/MSBQ methyltransferase: APG1.
Step 9: 6-Geranylgeranyl-2,3-dimethylbenzene-1,4-diol <=> gamma-Tocotrienol. gamma-Tocotrienol <=> 6-Geranylgeranyl-2,3-dimethylbenzene-1,4-diol (R10624, EC 5.5.1.24). Catalysed by tocopherol cyclase: 107623139.
Step 10: gamma-Tocotrienol <=> alpha-Tocotrienol. S-Adenosyl-L-methionine + gamma-Tocotrienol <=> S-Adenosyl-L-homocysteine + alpha-Tocotrienol (R10491, EC 2.1.1.95). Catalysed by tocopherol O-methyltransferase: 107643212, 107643213.
Step 11: From the product of step 7: 6-Geranylgeranyl-2-methylbenzene-1,4-diol <=> delta-Tocotrienol. delta-Tocotrienol <=> 6-Geranylgeranyl-2-methylbenzene-1,4-diol (R10623, EC 5.5.1.24). Catalysed by tocopherol cyclase: 107623139.
Step 12: delta-Tocotrienol <=> beta-Tocotrienol. S-Adenosyl-L-methionine + delta-Tocotrienol <=> S-Adenosyl-L-homocysteine + beta-Tocotrienol (R10492, EC 2.1.1.95). Catalysed by tocopherol O-methyltransferase: 107643212, 107643213.

Lycopene biosynthesis, geranylgeranyl-PP => lycopene (module M00097, complete in this genome):
Step 1: Geranylgeranyl diphosphate <=> Prephytoene diphosphate. 2 Geranylgeranyl diphosphate <=> Diphosphate + Prephytoene diphosphate (R02065, EC 2.5.1.32). Catalysed by 15-cis-phytoene synthase: 107608933, 107608999, 107638455.
Step 2: Prephytoene diphosphate <=> 15-cis-Phytoene. Prephytoene diphosphate <=> Diphosphate + 15-cis-Phytoene (R04218, EC 2.5.1.32). Catalysed by 15-cis-phytoene synthase: 107608933, 107608999, 107638455.
Step 3: 15-cis-Phytoene <=> 15,9'-dicis-Phytofluene. 15-cis-Phytoene + Plastoquinone <=> 15,9'-dicis-Phytofluene + Plastoquinol (R09653, EC 1.3.5.5). Catalysed by 15-cis-phytoene desaturase: PDS3 (107638266).
Step 4: 15,9'-dicis-Phytofluene <=> 9,15,9'-tricis-zeta-Carotene. 15,9'-dicis-Phytofluene + Plastoquinone <=> 9,15,9'-tricis-zeta-Carotene + Plastoquinol (R09654, EC 1.3.5.5). Catalysed by 15-cis-phytoene desaturase: PDS3.
Step 5: 9,15,9'-tricis-zeta-Carotene <=> 9,9'-dicis-zeta-Carotene (R09655, EC 5.2.1.12). Catalysed by zeta-carotene isomerase: Z-ISO (107638274).
Step 6: 9,9'-dicis-zeta-Carotene <=> 7,9,9'-tricis-Neurosporene. 9,9'-dicis-zeta-Carotene + Quinone <=> 7,9,9'-tricis-Neurosporene + Hydroquinone (R09656, EC 1.3.5.6). Catalysed by zeta-carotene desaturase: ZDS (107617599).
Step 7: 7,9,9'-tricis-Neurosporene <=> 7,9,7',9'-tetracis-Lycopene. 7,9,9'-tricis-Neurosporene + Quinone <=> 7,9,7',9'-tetracis-Lycopene + Hydroquinone (R09658, EC 1.3.5.6). Catalysed by zeta-carotene desaturase: ZDS.
Step 8: 7,9,7',9'-tetracis-Lycopene <=> Lycopene (R07512, EC 5.2.1.13). Catalysed by prolycopene isomerase: CRTISO (107626297).
Step 9: From the product of step 2: 15-cis-Phytoene <=> all-trans-Phytofluene. Reaction R09692. No gene is listed for this step.
Step 10: all-trans-Phytofluene <=> all-trans-zeta-Carotene. all-trans-Phytofluene + Acceptor <=> all-trans-zeta-Carotene + Reduced acceptor (R04787, EC 1.3.5.5). Catalysed by 15-cis-phytoene desaturase: PDS3.
Step 11: all-trans-zeta-Carotene <=> all-trans-Neurosporene. all-trans-zeta-Carotene + Reduced acceptor + Oxygen <=> all-trans-Neurosporene + 2 H2O + Acceptor (R04798, EC 1.3.5.6). Catalysed by zeta-carotene desaturase: ZDS.
Step 12: all-trans-Neurosporene <=> Lycopene. all-trans-Neurosporene + Reduced acceptor + Oxygen <=> Lycopene + Acceptor + 2 H2O (R04800, EC 1.3.5.6). Catalysed by zeta-carotene desaturase: ZDS.

Photorespiration (module M00532, complete in this genome):
Step 1: D-Ribulose 1,5-bisphosphate <=> 2-Phosphoglycolate + 3-Phospho-D-glycerate. D-Ribulose 1,5-bisphosphate + Oxygen <=> 3-Phospho-D-glycerate + 2-Phosphoglycolate (R03140, EC 4.1.1.39). Catalysed by ribulose-bisphosphate carboxylase large chain: 107627247, 107640853; ribulose-bisphosphate carboxylase small chain: 107623063, 107623099, 107635732, 107642447.
Step 2: 2-Phosphoglycolate <=> Glycolate. 2-Phosphoglycolate + H2O <=> Glycolate + Orthophosphate (R01334, EC 3.1.3.18). Catalysed by phosphoglycolate phosphatase: 107635184, PGLP2 (107638744).
Step 3: Glycolate + Oxygen <=> Glyoxylate + Hydrogen peroxide (R00475, EC 1.1.3.15). Catalysed by (S)-2-hydroxy-acid oxidase: 107612960, 107623339, 107624246, 107632053.
Step 4: Hydrogen peroxide <=> Oxygen. 2 Hydrogen peroxide <=> Oxygen + 2 H2O (R00009, EC 1.11.1.6). Catalysed by catalase: 107609665, 107609666.
Step 5: From the product of step 3: Glyoxylate + L-Glutamate <=> 2-Oxoglutarate + Glycine. Glycine + 2-Oxoglutarate <=> Glyoxylate + L-Glutamate (R00372, EC 2.6.1.4, 2.6.1.44). Catalysed by alanine-glyoxylate transaminase / (R)-3-amino-2-methylpropionate-pyruvate transaminase: 107625848, AGT2 (107631121), 107639616, 107644266; alanine-glyoxylate transaminase / serine-glyoxylate transaminase / serine-pyruvate transaminase: AGT (107608681); glutamate--glyoxylate aminotransferase: AOAT2 (107643316).
Alternative to step 5: Glyoxylate => Glycine. L-Alanine + Glyoxylate <=> Pyruvate + Glycine (R00369, EC 2.6.1.44). Catalysed by alanine-glyoxylate transaminase / (R)-3-amino-2-methylpropionate-pyruvate transaminase: 107625848, AGT2, 107639616, 107644266; alanine-glyoxylate transaminase / serine-glyoxylate transaminase / serine-pyruvate transaminase: AGT; glutamate--glyoxylate aminotransferase: AOAT2.
Step 6: Glycine <=> L-Serine. 5,10-Methylenetetrahydrofolate + Glycine + H2O <=> Tetrahydrofolate + L-Serine (R00945, EC 2.1.2.1). Catalysed by glycine hydroxymethyltransferase: 107606105, 107609164, 107622966, 107623162, SHM4 (107629429), 107631388, 107639509, 107642301.
Step 7: L-Serine + Glyoxylate <=> Hydroxypyruvate + Glycine (R00588, EC 2.6.1.45). Catalysed by alanine-glyoxylate transaminase / serine-glyoxylate transaminase / serine-pyruvate transaminase: AGT.
Step 8: Hydroxypyruvate <=> D-Glycerate. D-Glycerate + NAD+ <=> Hydroxypyruvate + NADH + H+ (R01388, EC 1.1.1.29, 1.1.1.81). Catalysed by glycerate dehydrogenase: HPR (107618074); glyoxylate/hydroxypyruvate reductase: 107617382. Alternatively: D-Glycerate + NADP+ <=> Hydroxypyruvate + NADPH + H+ (R01392, EC 1.1.1.79, 1.1.1.81). Catalysed by glyoxylate/hydroxypyruvate reductase: 107617382; glyoxylate/succinic semialdehyde reductase: GLYR2 (107612894), GLYR1 (107622804).
Step 9: D-Glycerate <=> 3-Phospho-D-glycerate. ATP + D-Glycerate <=> ADP + 3-Phospho-D-glycerate (R01514, EC 2.7.1.31). Catalysed by D-glycerate 3-kinase: 107618024, 107627745.
Step 10: From the product of step 7: Glycine <=> Ammonia. Glycine + Tetrahydrofolate + NAD+ <=> 5,10-Methylenetetrahydrofolate + Ammonia + CO2 + NADH + H+ (R01221, EC 1.4.1.27). Catalysed by glycine cleavage system P protein (glycine dehydrogenase): 107605503; dihydrolipoyl dehydrogenase: LPD1 (107639123), MTLPD2 (107639585); glycine cleavage system T protein (aminomethyltransferase): 107638635; glycine cleavage system H protein: 107639275, 107642640, 107642641.

Valine/isoleucine biosynthesis, pyruvate => valine / 2-oxobutanoate => isoleucine (module M00019, complete in this genome):
Step 1: Pyruvate <=> (S)-2-Acetolactate. (S)-2-Acetolactate + CO2 <=> 2 Pyruvate (R00226, EC 2.2.1.6). Catalysed by acetolactate synthase I/II/III large subunit: 107613382, 107623323; acetolactate synthase I/III small subunit: 107631735.
Step 2: (S)-2-Acetolactate <=> 3-Hydroxy-3-methyl-2-oxobutanoic acid (R05071, EC 1.1.1.86). Catalysed by ketol-acid reductoisomerase: 107624752, 107630013.
Step 3: 3-Hydroxy-3-methyl-2-oxobutanoic acid <=> (R)-2,3-Dihydroxy-3-methylbutanoate. (R)-2,3-Dihydroxy-3-methylbutanoate + NADP+ <=> 3-Hydroxy-3-methyl-2-oxobutanoic acid + NADPH + H+ (R04440, EC 1.1.1.86). Catalysed by ketol-acid reductoisomerase: 107624752, 107630013.
Alternative to steps 2-3: (S)-2-Acetolactate => (R)-2,3-Dihydroxy-3-methylbutanoate. (R)-2,3-Dihydroxy-3-methylbutanoate + NADP+ <=> (S)-2-Acetolactate + NADPH + H+ (R04439, EC 1.1.1.86). Catalysed by ketol-acid reductoisomerase: 107624752, 107630013.
Step 4: (R)-2,3-Dihydroxy-3-methylbutanoate <=> 3-Methyl-2-oxobutanoic acid. (R)-2,3-Dihydroxy-3-methylbutanoate <=> 3-Methyl-2-oxobutanoic acid + H2O (R04441, EC 4.2.1.9). Catalysed by dihydroxy-acid dehydratase: 107638594.
Step 5: 3-Methyl-2-oxobutanoic acid <=> L-Valine. L-Valine + 2-Oxoglutarate <=> 3-Methyl-2-oxobutanoic acid + L-Glutamate (R01214, EC 2.6.1.42). Catalysed by branched-chain amino acid aminotransferase: 107606337, 107607080, 107626259, 107627996, 107642674.
Step 6: New starting compound: 2-Oxobutanoate <=> (S)-2-Aceto-2-hydroxybutanoate. Pyruvate + 2-Oxobutanoate <=> (S)-2-Aceto-2-hydroxybutanoate + CO2 (R08648, EC 2.2.1.6). Catalysed by acetolactate synthase I/II/III large subunit: 107613382, 107623323; acetolactate synthase I/III small subunit: 107631735.
Step 7: (S)-2-Aceto-2-hydroxybutanoate <=> (R)-3-Hydroxy-3-methyl-2-oxopentanoate (R05069, EC 1.1.1.86). Catalysed by ketol-acid reductoisomerase: 107624752, 107630013.
Step 8: (R)-3-Hydroxy-3-methyl-2-oxopentanoate <=> (R)-2,3-Dihydroxy-3-methylpentanoate. (R)-2,3-Dihydroxy-3-methylpentanoate + NADP+ <=> (R)-3-Hydroxy-3-methyl-2-oxopentanoate + NADPH + H+ (R05068, EC 1.1.1.86). Catalysed by ketol-acid reductoisomerase: 107624752, 107630013.
Step 9: (R)-2,3-Dihydroxy-3-methylpentanoate <=> (S)-3-Methyl-2-oxopentanoic acid. (R)-2,3-Dihydroxy-3-methylpentanoate <=> (S)-3-Methyl-2-oxopentanoic acid + H2O (R05070, EC 4.2.1.9). Catalysed by dihydroxy-acid dehydratase: 107638594.
Step 10: (S)-3-Methyl-2-oxopentanoic acid <=> L-Isoleucine. L-Isoleucine + 2-Oxoglutarate <=> (S)-3-Methyl-2-oxopentanoic acid + L-Glutamate (R02199, EC 2.6.1.42). Catalysed by branched-chain amino acid aminotransferase: 107606337, 107607080, 107626259, 107627996, 107642674.

Histidine biosynthesis, PRPP => histidine (module M00026, complete in this genome):
Step 1: 5-Phospho-alpha-D-ribose 1-diphosphate <=> 1-(5-Phospho-D-ribosyl)-ATP. 1-(5-Phospho-D-ribosyl)-ATP + Diphosphate <=> ATP + 5-Phospho-alpha-D-ribose 1-diphosphate (R01071, EC 2.4.2.17). Catalysed by ATP phosphoribosyltransferase: 107638491.
Step 2: 1-(5-Phospho-D-ribosyl)-ATP <=> Phosphoribosyl-AMP. 1-(5-Phospho-D-ribosyl)-ATP + H2O <=> Phosphoribosyl-AMP + Diphosphate (R04035, EC 3.6.1.31). Catalysed by phosphoribosyl-AMP cyclohydrolase / phosphoribosyl-ATP pyrophosphohydrolase: AT-IE (107604890), 107639515.
Step 3: Phosphoribosyl-AMP <=> 5-(5-Phospho-D-ribosylaminoformimino)-1-(5-phosphoribosyl)-imidazole-4-carboxamide. Phosphoribosyl-AMP + H2O <=> 5-(5-Phospho-D-ribosylaminoformimino)-1-(5-phosphoribosyl)-imidazole-4-carboxamide (R04037, EC 3.5.4.19). Catalysed by phosphoribosyl-AMP cyclohydrolase / phosphoribosyl-ATP pyrophosphohydrolase: AT-IE, 107639515.
Step 4: 5-(5-Phospho-D-ribosylaminoformimino)-1-(5-phosphoribosyl)-imidazole-4-carboxamide <=> N-(5'-Phospho-D-1'-ribulosylformimino)-5-amino-1-(5''-phospho-D-ribosyl)-4-imidazolecarboxamide (R04640, EC 5.3.1.16). Catalysed by phosphoribosylformimino-5-aminoimidazole carboxamide ribotide isomerase: 107626391, 107628115.
Step 5: N-(5'-Phospho-D-1'-ribulosylformimino)-5-amino-1-(5''-phospho-D-ribosyl)-4-imidazolecarboxamide <=> D-erythro-1-(Imidazol-4-yl)glycerol 3-phosphate. N-(5'-Phospho-D-1'-ribulosylformimino)-5-amino-1-(5''-phospho-D-ribosyl)-4-imidazolecarboxamide + L-Glutamine <=> D-erythro-1-(Imidazol-4-yl)glycerol 3-phosphate + 1-(5'-Phosphoribosyl)-5-amino-4-imidazolecarboxamide + L-Glutamate (R04558, EC 4.3.2.10). Catalysed by imidazole glycerol-phosphate synthase: AT-HF (107608757).
Step 6: D-erythro-1-(Imidazol-4-yl)glycerol 3-phosphate <=> 3-(Imidazol-4-yl)-2-oxopropyl phosphate. D-erythro-1-(Imidazol-4-yl)glycerol 3-phosphate <=> 3-(Imidazol-4-yl)-2-oxopropyl phosphate + H2O (R03457, EC 4.2.1.19). Catalysed by imidazoleglycerol-phosphate dehydratase: 107617566, 107625944.
Step 7: 3-(Imidazol-4-yl)-2-oxopropyl phosphate <=> L-Histidinol phosphate. L-Histidinol phosphate + 2-Oxoglutarate <=> 3-(Imidazol-4-yl)-2-oxopropyl phosphate + L-Glutamate (R03243, EC 2.6.1.9). Catalysed by histidinol-phosphate aminotransferase: 107605464.
Step 8: L-Histidinol phosphate <=> L-Histidinol. L-Histidinol phosphate + H2O <=> L-Histidinol + Orthophosphate (R03013, EC 3.1.3.15). Catalysed by inositol-phosphate phosphatase / L-galactose 1-phosphate phosphatase / histidinol-phosphatase: 107609158, 107613726.
Step 9: L-Histidinol <=> L-Histidinal. L-Histidinol + NAD+ <=> L-Histidinal + NADH + H+ (R03012, EC 1.1.1.23). Catalysed by histidinol dehydrogenase: 107631544, 107638862, 107638863.
Step 10: L-Histidinal <=> L-Histidine. L-Histidinal + H2O + NAD+ <=> L-Histidine + NADH + H+ (R01163, EC 1.1.1.23). Catalysed by histidinol dehydrogenase: 107631544, 107638862, 107638863.

Phylloquinone biosynthesis, chorismate (+ phytyl-PP) => phylloquinol (module M00932, complete in this genome):
Step 1: Chorismate <=> Isochorismate (R01717, EC 5.4.4.2). Catalysed by menaquinone-specific isochorismate synthase: 107625586, 107639513; isochorismate synthase / 2-succinyl-5-enolpyruvyl-6-hydroxy-3-cyclohexene-1-carboxylate synthase / 2-succinyl-6-hydroxy-2,4-cyclohexadiene-1-carboxylate synthase / o-succinylbenzoate synthase: PHYLLO (107628739).
Step 2: Isochorismate <=> 2-Succinyl-5-enolpyruvyl-6-hydroxy-3-cyclohexene-1-carboxylate. Isochorismate + 2-Oxoglutarate <=> 2-Succinyl-5-enolpyruvyl-6-hydroxy-3-cyclohexene-1-carboxylate + CO2 (R08165, EC 2.2.1.9). Catalysed by isochorismate synthase / 2-succinyl-5-enolpyruvyl-6-hydroxy-3-cyclohexene-1-carboxylate synthase / 2-succinyl-6-hydroxy-2,4-cyclohexadiene-1-carboxylate synthase / o-succinylbenzoate synthase: PHYLLO.
Step 3: 2-Succinyl-5-enolpyruvyl-6-hydroxy-3-cyclohexene-1-carboxylate <=> (1R,6R)-6-Hydroxy-2-succinylcyclohexa-2,4-diene-1-carboxylate. 2-Succinyl-5-enolpyruvyl-6-hydroxy-3-cyclohexene-1-carboxylate <=> (1R,6R)-6-Hydroxy-2-succinylcyclohexa-2,4-diene-1-carboxylate + Pyruvate (R08166, EC 4.2.99.20). Catalysed by isochorismate synthase / 2-succinyl-5-enolpyruvyl-6-hydroxy-3-cyclohexene-1-carboxylate synthase / 2-succinyl-6-hydroxy-2,4-cyclohexadiene-1-carboxylate synthase / o-succinylbenzoate synthase: PHYLLO.
Step 4: (1R,6R)-6-Hydroxy-2-succinylcyclohexa-2,4-diene-1-carboxylate <=> 2-Succinylbenzoate. 2-Succinylbenzoate + H2O <=> (1R,6R)-6-Hydroxy-2-succinylcyclohexa-2,4-diene-1-carboxylate (R04031, EC 4.2.1.113). Catalysed by isochorismate synthase / 2-succinyl-5-enolpyruvyl-6-hydroxy-3-cyclohexene-1-carboxylate synthase / 2-succinyl-6-hydroxy-2,4-cyclohexadiene-1-carboxylate synthase / o-succinylbenzoate synthase: PHYLLO.
Step 5: 2-Succinylbenzoate <=> 2-Succinylbenzoyl-CoA. ATP + 2-Succinylbenzoate + CoA <=> AMP + Diphosphate + 2-Succinylbenzoyl-CoA (R04030, EC 6.2.1.26). Catalysed by o-succinylbenzoate---CoA ligase: AAE14 (107638847).
Step 6: 2-Succinylbenzoyl-CoA <=> 1,4-Dihydroxy-2-naphthoyl-CoA. 2-Succinylbenzoyl-CoA <=> 1,4-Dihydroxy-2-naphthoyl-CoA + H2O (R07263, EC 4.1.3.36). Catalysed by naphthoate synthase: 107608279, 107620643, ECHID (107631326).
Step 7: 1,4-Dihydroxy-2-naphthoyl-CoA <=> 1,4-Dihydroxy-2-naphthoate. 1,4-Dihydroxy-2-naphthoyl-CoA + H2O <=> 1,4-Dihydroxy-2-naphthoate + CoA (R07262, EC 3.1.2.28). Catalysed by 1,4-dihydroxy-2-naphthoyl-CoA hydrolase: 107630573, 107635345.
Step 8: 1,4-Dihydroxy-2-naphthoate => 2-Carboxy-1,4-naphthoquinone. Reaction R12254. No gene is listed for this step.
